278197.12 (emmamglass/ProbioticsAndWomensHealth): Nicotinate and nicotinamide metabolism
Organism: Pediococcus pentosaceus ATCC 25745
12 reactions and 15 genes.
The model file names no subsystems; reactions are grouped by the subsystem or pathway that their identifiers have in BiGG, VMH, KEGG or MetaCyc, so a group may be only a fragment of its pathway.
The model names genes by KEGG entries, such as ppe:PEPE_1202. These are probably homologs, not this organism's own genes.

- ATP + NAD <-> NADP + ADP + H+ in the cytosol. Rxnbwi-19.X (EC 2.7.1.23), encoded by ppe:PEPE_1202.
- Deamido-NAD + ATP + NH3 -> NAD + PPi + AMP + 2 H+ in the cytosol. Nad(+) Synthetase (EC 6.3.1.5, 6.3.5.1), encoded by ppe:PEPE_1524.
- Nicotinamide ribonucleotide + ATP <-> NAD + PPi in the cytosol. Atp:Nicotinamide-Nucleotide Adenylyltransferase, Nucleus (EC 2.7.7.1, 2.7.7.18), encoded by vbc:C5Q97_19795 or clt:CM240_1495 or smf:Smon_0517 or ppe:PEPE_0706.
- Nicotinate ribonucleotide + ATP -> PPi + Deamido-NAD in the cytosol. Atp:Nicotinamide-Nucleotide Adenylyltransferase, Nucleus (EC 2.7.7.1, 2.7.7.18), encoded by vbc:C5Q97_19795 or clt:CM240_1495 or smf:Smon_0517 or ppe:PEPE_0706.
- PPi + Nicotinate ribonucleotide <-> Niacin + PRPP in the cytosol. Nicotinate Phosphoribosyltransferase (EC 2.4.2.11), encoded by aaxa:NCTC10138_01451 or ppe:PEPE_1525.
- H2O + Nicotinamide <-> NH3 + Niacin in the cytosol. Nicotinamidase (EC 3.5.1.19, 3.5.1.4), encoded by tep:TepRe1_1603 or tme:Tmel_0073.
- N-Ribosylnicotinamide + ATP <-> ADP + H+ + Nicotinamide ribonucleotide in the cytosol. ATP:N-ribosylnicotinamide 5'-phosphotransferase (EC 2.7.1.22), encoded by smf:Smon_0517.
- H2O + Nicotinamide ribonucleotide <-> Phosphate + N-Ribosylnicotinamide in the cytosol. Nicotinamide ribonucleotide phosphohydrolase (EC 3.1.3.5), encoded by bih:BIP78_1623.
- H2O + N-Ribosylnicotinamide -> Nicotinamide + H+ + beta-D-Ribofuranose in the cytosol. N-ribosylnicotinamide ribohydrolase (EC 3.2.2.-, 3.2.2.1), encoded by ppe:PEPE_1424 or ppe:PEPE_0365 or ppe:PEPE_0161.
- H2O + Nicotinamide ribonucleotide <-> H+ + Nicotinamide + alpha-D-Ribose 5-phosphate in the cytosol. Nicotinamide D-Ribonucleotide Phosphoribohydrolase (EC 3.2.2.14), no gene assigned.
- H2O + Nicotinamide ribonucleotide <-> NH3 + Nicotinate ribonucleotide in the cytosol. Nicotinamide-D-ribonucleotide amidohydrolase (EC 3.5.1.42), encoded by ppe:PEPE_1277.
- H2O + Nicotinate ribonucleotide -> Nicotinate D-ribonucleoside + Phosphate in the cytosol. Nicotinate D-ribonucleotide phosphohydrolase (EC 3.1.3.5), encoded by bih:BIP78_1623.